A KEGG organism pathway
Organism: Coccidioides posadasii (Eukaryotes > Fungi > Ascomycetes > Eurotiomycetes) (part 2 of 2)
Projected from a reference pathway through KEGG orthologs, so not all of it need apply to this organism.

[Further reactions]
- 5-Aminolevulinate <=> Porphobilinogen. 2 5-Aminolevulinate <=> Porphobilinogen + 2 H2O (R00036, EC 4.2.1.24). Catalysed by porphobilinogen synthase: HEM2 (9695843), CPC735_035390.
- Porphobilinogen <=> Hydroxymethylbilane. 4 Porphobilinogen + H2O <=> Hydroxymethylbilane + 4 Ammonia (R00084, EC 2.5.1.61). Catalysed by hydroxymethylbilane synthase: HEM3 (9692614), CPC735_015970.
- Hydroxymethylbilane <=> Uroporphyrinogen III. Hydroxymethylbilane <=> Uroporphyrinogen III + H2O (R03165, EC 4.2.1.75). Catalysed by uroporphyrinogen-III synthase: D8B26_001502 (9691014), CPC735_047690.
- Uroporphyrinogen III <=> Precorrin 2. 2 S-Adenosyl-L-methionine + Uroporphyrinogen III <=> 2 S-Adenosyl-L-homocysteine + Precorrin 2 (R03194, EC 2.1.1.107). Catalysed by uroporphyrin-III C-methyltransferase: D8B26_005305 (9691998), CPC735_057530.
- Precorrin 2 <=> Sirohydrochlorin. Precorrin 2 + NAD+ <=> Sirohydrochlorin + NADH + H+ (R03947, EC 1.3.1.76). Catalysed by precorrin-2 dehydrogenase / sirohydrochlorin ferrochelatase: MET8 (9693140), CPC735_066120.
- Isocitrate <=> Glyoxylate. Isocitrate <=> Succinate + Glyoxylate (R00479, EC 4.1.3.1). Catalysed by isocitrate/methylisocitrate lyase: ICL1 (9690790), D8B26_007201 (9697573), CPC735_012510, CPC735_045450.
- Isocitrate <=> 2-Oxoglutarate. Isocitrate + NAD+ <=> 2-Oxoglutarate + CO2 + NADH + H+ (R00709, EC 1.1.1.41). Catalysed by isocitrate dehydrogenase (NAD+): IDH1 (9692371), IDH2 (9695548), CPC735_000710, CPC735_032440.
- 3-Phospho-D-glycerate <=> 3-Phosphonooxypyruvate. 3-Phospho-D-glycerate + NAD+ <=> 3-Phosphonooxypyruvate + NADH + H+ (R01513, EC 1.1.1.95). Catalysed by D-3-phosphoglycerate dehydrogenase / 2-oxoglutarate reductase: D8B26_001930 (9691400), SER33 (9695168), CPC735_028640, CPC735_051550.
- D-Fructose 6-phosphate <=> D-Erythrose 4-phosphate. D-Fructose 6-phosphate + Orthophosphate <=> Acetyl phosphate + D-Erythrose 4-phosphate + H2O (R00761, EC 4.1.2.22). Catalysed by xylulose-5-phosphate/fructose-6-phosphate phosphoketolase: D8B26_003253 (9694007), CPC735_005500.
- D-Ribose 5-phosphate <=> 5-Phospho-alpha-D-ribose 1-diphosphate. ATP + D-Ribose 5-phosphate <=> AMP + 5-Phospho-alpha-D-ribose 1-diphosphate (R01049, EC 2.7.6.1). Catalysed by ribose-phosphate pyrophosphokinase: D8B26_001718 (9691205), D8B26_000179 (9693141), PRS5 (9694194), CPC735_007390, CPC735_049600, CPC735_066130.
- L-Pipecolate <=> (S)-2,3,4,5-Tetrahydropyridine-2-carboxylate. L-Pipecolate + Oxygen <=> (S)-2,3,4,5-Tetrahydropyridine-2-carboxylate + Hydrogen peroxide (R02204, EC 1.5.3.7). Catalysed by sarcosine oxidase / L-pipecolate oxidase: D8B26_003087 (9694156), CPC735_007000.
- Hydrogen sulfide + O-Acetyl-L-serine <=> Acetate + L-Cysteine. O-Acetyl-L-serine + Hydrogen sulfide <=> L-Cysteine + Acetate (R00897, EC 2.5.1.47). Catalysed by cysteine synthase: CYS17 (9695233), D8B26_003676 (9697380), CPC735_029290, CPC735_074230; O-acetylhomoserine/O-acetylserine sulfhydrylase: MET17_1 (9695132), CPC735_028280.
- L-Serine <=> 5,10-Methylenetetrahydromethanopterin. L-Serine + 5,6,7,8-Tetrahydromethanopterin <=> 5,10-Methylenetetrahydromethanopterin + Glycine + H2O (R09099, EC 2.1.2.1). Catalysed by glycine hydroxymethyltransferase: SHM1_1, SHM2, SHM1_2, CPC735_046260, CPC735_054190.
- 2-Phospho-D-glycerate <=> 3-Phospho-D-glycerate (R01518, EC 5.4.2.12). Catalysed by 2,3-bisphosphoglycerate-independent phosphoglycerate mutase: D8B26_001338 (9690869), CPC735_046240.
- alpha-D-Glucose 6-phosphate <=> beta-D-Fructose 6-phosphate (R02740, EC 5.3.1.9). Catalysed by glucose-6-phosphate isomerase: PGI1, CPC735_041650.
- Phenylacetic acid <=> 2-Hydroxyphenylacetate. Phenylacetic acid + [Reduced NADPH---hemoprotein reductase] + Oxygen <=> 2-Hydroxyphenylacetate + [Oxidized NADPH---hemoprotein reductase] + H2O (R05487, EC 1.14.14.54). Catalysed by phenylacetate 2-hydroxylase: D8B26_006690 (9695680), CPC735_033760.
- Homogentisate <=> 4-Maleylacetoacetate. Homogentisate + Oxygen <=> 4-Maleylacetoacetate (R02519, EC 1.13.11.5). Catalysed by homogentisate 1,2-dioxygenase: D8B26_001866 (9691344), CPC735_050990.
- 4-Maleylacetoacetate <=> 4-Fumarylacetoacetate (R03181, EC 5.2.1.2). Catalysed by maleylacetoacetate isomerase: D8B26_001864 (9691342), CPC735_050970.
- 3-Fumarylpyruvate <=> Fumarate + Pyruvate. 3-Fumarylpyruvate + H2O <=> Fumarate + Pyruvate (R01085, EC 3.7.1.5). Catalysed by acylpyruvate hydrolase: D8B26_008223 (9693527), CPC735_043430.
- Benzoate <=> 4-Hydroxybenzoate. Benzoate + [Reduced NADPH---hemoprotein reductase] + Oxygen <=> 4-Hydroxybenzoate + [Oxidized NADPH---hemoprotein reductase] + H2O (R01295, EC 1.14.14.92). Catalysed by benzoate 4-monooxygenase: D8B26_007512 (9692550), CPC735_015320.
- Phenol <=> Catechol. Phenol + Oxygen + NADPH + H+ <=> Catechol + NADP+ + H2O (R00815, EC 1.14.13.7). Catalysed by phenol 2-monooxygenase (NADPH): D8B26_007121 (9697512).
- Formate <=> CO2. Formate + NAD+ <=> H+ + CO2 + NADH (R00519, EC 1.17.1.9). Catalysed by formate dehydrogenase: FDH1_1 (9696643), CPC735_037090.
- 2,3-Dihydroxybenzoate <=> Catechol. 2,3-Dihydroxybenzoate <=> Catechol + CO2 (R00821, EC 4.1.1.46). Catalysed by 2,3-dihydroxybenzoate decarboxylase: D8B26_001876 (9691354).
- S-(Hydroxymethyl)glutathione <=> S-Formylglutathione. S-(Hydroxymethyl)glutathione + NAD+ <=> S-Formylglutathione + NADH + H+ (R06983, EC 1.1.1.284). Catalysed by S-(hydroxymethyl)glutathione dehydrogenase / alcohol dehydrogenase: FLD1 (9692205), CPC735_059600.
- S-Formylglutathione <=> Formate. S-Formylglutathione + H2O <=> Formate + Glutathione (R00527, EC 3.1.2.12). Catalysed by S-formylglutathione hydrolase: D8B26_008086 (9697069), CPC735_071120.
- 5-Methyltetrahydrofolate <=> 5,10-Methylenetetrahydrofolate. 5-Methyltetrahydrofolate + NADP+ <=> 5,10-Methylenetetrahydrofolate + NADPH + H+ (R01224, EC 1.5.1.53). Catalysed by methylenetetrahydrofolate reductase (NADPH): D8B26_004497 (9690534), D8B26_006209 (9695334), CPC735_022180, CPC735_030300.
- 3-Cresol <=> 2,3-Dihydroxytoluene. 3-Cresol + Oxygen + NADPH + H+ <=> 2,3-Dihydroxytoluene + NADP+ + H2O (R03566, EC 1.14.13.7). Catalysed by phenol 2-monooxygenase (NADPH): D8B26_007121.
- D-Gluconic acid <=> 6-Phospho-D-gluconate. ATP + D-Gluconic acid <=> ADP + 6-Phospho-D-gluconate (R01737, EC 2.7.1.12). Catalysed by gluconokinase: D8B26_001584 (9691088), CPC735_048430.
- 2-Dehydro-3-deoxy-D-gluconate <=> (4S)-4,6-Dihydroxy-2,5-dioxohexanoate. 2-Dehydro-3-deoxy-D-gluconate + NAD+ <=> (4S)-4,6-Dihydroxy-2,5-dioxohexanoate + NADH + H+ (R01542, EC 1.1.1.127). Catalysed by 2-dehydro-3-deoxy-D-gluconate 5-dehydrogenase: D8B26_001663 (9691156), D8B26_002772 (9694429), CPC735_009770, CPC735_049110.
- Xanthine <=> Urate. Xanthine + NAD+ + H2O <=> Urate + NADH + H+ (R02103, EC 1.17.1.4). Catalysed by xanthine dehydrogenase/oxidase: D8B26_001705 (9691195), CPC735_049500.
- Urate <=> 5-Hydroxyisourate. Urate + Oxygen + H2O <=> 5-Hydroxyisourate + Hydrogen peroxide (R02106, EC 1.7.3.3). Catalysed by urate oxidase: D8B26_003718 (9697343), CPC735_073860.
- (S)-Allantoin <=> Allantoate. (S)-Allantoin + H2O <=> Allantoate (R02425, EC 3.5.2.5). Catalysed by allantoinase: D8B26_001364 (9690892), CPC735_046470.
- Allantoate <=> (S)-Ureidoglycolate + Urea. Allantoate + H2O <=> (S)-Ureidoglycolate + Urea (R02422, EC 3.5.3.4). Catalysed by allantoicase: DAL2 (9694251), CPC735_007960.
- Urea <=> Cyanamide. Urea <=> Cyanamide + H2O (R00778, EC 4.2.1.69). Catalysed by cyanamide hydratase: D8B26_002183 (9691629), CPC735_053840.
- Urea <=> HCO3- + Ammonia. Urea + 2 H2O <=> HCO3- + 2 Ammonia (R13420, EC 3.5.1.5). Catalysed by urease: URE1 (9696901), CPC735_069440.
- Ammonia <=> L-Glutamine. ATP + L-Glutamate + Ammonia <=> ADP + Orthophosphate + L-Glutamine (R00253, EC 6.3.1.2). Catalysed by glutamine synthetase: GLN1 (9692562), D8B26_007150 (9697532), CPC735_012100, CPC735_015440.
- 1,3,7-Trimethyluric acid <=> 3,6,8-Trimethylallantoin. 1,3,7-Trimethyluric acid + Oxygen + 2 H2O <=> 3,6,8-Trimethylallantoin + CO2 + Hydrogen peroxide (R07981, EC 1.7.3.3). Catalysed by urate oxidase: D8B26_003718, CPC735_073860.
- Acrylic acid <=> Acrylamide. Acrylic acid + Ammonia <=> Acrylamide + H2O (R05551, EC 3.5.1.4). Catalysed by amidase: D8B26_001355 (9690884), AMD2 (9691468), D8B26_006970 (9692362), D8B26_008242 (9693546), D8B26_002633 (9694646), D8B26_005632 (9694742), D8B26_000976 (9696389), D8B26_000767 (9696663), D8B26_007234 (9697603), CPC735_001250, CPC735_012810, CPC735_023420, CPC735_024380, CPC735_037290, CPC735_040140, CPC735_043620, CPC735_046390, CPC735_052230.
- Sulfate <=> Adenylyl sulfate. ADP + Sulfate <=> Orthophosphate + Adenylyl sulfate (R00530, EC 2.7.7.5). Catalysed by sulfate adenylyltransferase (ADP) / ATP adenylyltransferase: CPC735_038430.
- 3'-Phosphoadenylyl sulfate <=> Adenylyl sulfate. 3'-Phosphoadenylyl sulfate + H2O <=> Adenylyl sulfate + Orthophosphate (R00508, EC 3.1.3.7). Catalysed by 3'(2'), 5'-bisphosphate nucleotidase: D8B26_001855 (9691334), CPC735_050890.
- Sulfite <=> Sulfate. Sulfite + Oxygen + H2O <=> Sulfate + Hydrogen peroxide (R00533, EC 1.8.3.1). Catalysed by sulfite oxidase: D8B26_006325 (9695230), CPC735_029260.
- O-Succinyl-L-homoserine + Hydrogen sulfide <=> L-Homocysteine + Succinate (R01288, EC 2.5.1.48). Catalysed by cystathionine gamma-synthase: D8B26_001180 (9690728), D8B26_002755 (9694444), CPC735_009930, CPC735_044800.
- Thiosulfate <=> Sulfite. Thiosulfate + Cyanide ion <=> Sulfite + Thiocyanate (R01931, EC 2.8.1.1). Catalysed by thiosulfate/3-mercaptopyruvate sulfurtransferase: D8B26_004392 (9690701), CPC735_021150.
- D-Glucose 1-phosphate <=> UDP-glucose. UTP + D-Glucose 1-phosphate <=> Diphosphate + UDP-glucose (R00289, EC 2.7.7.9). Catalysed by UTP--glucose-1-phosphate uridylyltransferase: UGP1 (9697254), CPC735_072970.
- O-Phospho-L-serine <=> L-Serine. O-Phospho-L-serine + H2O <=> L-Serine + Orthophosphate (R00582, EC 3.1.3.3). Catalysed by phosphoserine phosphatase: D8B26_005294 (9692007), CPC735_057620.
- Ethanol <=> Acetaldehyde. Ethanol + NADP+ <=> Acetaldehyde + NADPH + H+ (R00746, EC 1.1.1.2). Catalysed by alcohol dehydrogenase (NADP+): D8B26_004150 (9693376), D8B26_007314 (9697672), CPC735_013500, CPC735_041920.
- Ethanol <=> Acetaldehyde. Ethanol + NAD+ <=> Acetaldehyde + NADH + H+ (R00754, EC 1.1.1.1). Catalysed by S-(hydroxymethyl)glutathione dehydrogenase / alcohol dehydrogenase: FLD1, CPC735_059600; alcohol dehydrogenase, propanol-preferring: D8B26_008295 (9693592), ADH1 (9694928), D8B26_005515 (9697396), CPC735_000030, CPC735_026240, CPC735_044080.
- D-Fructose <=> D-Fructose 1-phosphate. ATP + D-Fructose <=> ADP + D-Fructose 1-phosphate (R00866, EC 2.7.1.3). Catalysed by ketohexokinase: D8B26_003139 (9694107), CPC735_006510.
- D-Fructose 1-phosphate <=> Glycerone phosphate. D-Fructose 1-phosphate <=> Glycerone phosphate + D-Glyceraldehyde (R02568, EC 4.1.2.13). Catalysed by fructose-bisphosphate aldolase, class II: FBA1_1, D8B26_002729, CPC735_006240, CPC735_024250.
- alpha-D-Glucose <=> beta-D-Glucose (R01602, EC 5.1.3.3). Catalysed by aldose 1-epimerase: D8B26_001217 (9690757), D8B26_003030 (9694208), CPC735_007530, CPC735_045120.
- D-Glucono-1,5-lactone <=> D-Gluconic acid. D-Glucono-1,5-lactone + H2O <=> D-Gluconic acid (R01519, EC 3.1.1.17). Catalysed by gluconolactonase: D8B26_006504 (9695071), CPC735_027670.
- beta-D-Glucose <=> beta-D-Glucose 6-phosphate. ATP + beta-D-Glucose <=> ADP + beta-D-Glucose 6-phosphate (R01600, EC 2.7.1.1). Catalysed by hexokinase: D8B26_003767 (90965050), HXK1 (9691601), GLK1 (9694770), CPC735_024660, CPC735_053560, CPC735_073400.
- alpha-D-Glucose <=> alpha-D-Glucose 6-phosphate. ATP + alpha-D-Glucose <=> ADP + alpha-D-Glucose 6-phosphate (R01786, EC 2.7.1.1). Catalysed by hexokinase: D8B26_003767, HXK1, GLK1, CPC735_024660, CPC735_053560, CPC735_073400.
- D-Glucose 1-phosphate <=> alpha-D-Glucose 6-phosphate (R00959, EC 5.4.2.2). Catalysed by phosphoglucomutase: PGM3 (9693177), PGM2 (9694091), CPC735_006350, CPC735_066490.
- Benzoyl phosphate <=> Benzoate. Benzoyl phosphate + H2O <=> Benzoate + Orthophosphate (R01421, EC 3.6.1.7). Catalysed by acylphosphatase: D8B26_002099 (9691556), CPC735_053110.
- Pyridoxine <=> Pyridoxal. Pyridoxine + NADP+ <=> Pyridoxal + NADPH + H+ (R01708, EC 1.1.1.65). Catalysed by pyridoxine 4-dehydrogenase: PLR1 (9697093), CPC735_071360.
- Pyridoxamine <=> Pyridoxal. Pyridoxamine + H2O + Oxygen <=> Pyridoxal + Ammonia + Hydrogen peroxide (R01710, EC 1.4.3.5). Catalysed by pyridoxamine 5'-phosphate oxidase: D8B26_002401 (9691820), D8B26_002419 (9691835), CPC735_055750, CPC735_055900.
- Pyridoxine <=> Pyridoxal. Pyridoxine + Oxygen <=> Pyridoxal + Hydrogen peroxide (R01711, EC 1.4.3.5). Catalysed by pyridoxamine 5'-phosphate oxidase: D8B26_002401, D8B26_002419, CPC735_055750, CPC735_055900.
- L-Homoserine <=> O-Phospho-L-homoserine. ATP + L-Homoserine <=> ADP + O-Phospho-L-homoserine (R01771, EC 2.7.1.39). Catalysed by homoserine kinase: THR1 (9693772), CPC735_003130.
- O-Phospho-L-homoserine <=> L-Threonine. O-Phospho-L-homoserine + H2O <=> L-Threonine + Orthophosphate (R01466, EC 4.2.3.1). Catalysed by threonine synthase: THR4 (9697020), CPC735_070630.
- L-Threonine <=> Glycine. L-Threonine <=> Glycine + Acetaldehyde (R00751, EC 4.1.2.48). Catalysed by threonine aldolase: D8B26_001756 (9691243), D8B26_003863 (9697213), CPC735_049980, CPC735_072560.
- L-Homoserine <=> L-Aspartate 4-semialdehyde. L-Homoserine + NAD+ <=> L-Aspartate 4-semialdehyde + NADH + H+ (R01773, EC 1.1.1.3). Catalysed by homoserine dehydrogenase: D8B26_003175 (9694074), CPC735_006180.
- L-Homoserine <=> L-Aspartate 4-semialdehyde. L-Homoserine + NADP+ <=> L-Aspartate 4-semialdehyde + NADPH + H+ (R01775, EC 1.1.1.3). Catalysed by homoserine dehydrogenase: D8B26_003175, CPC735_006180.
- L-Homoserine <=> O-Succinyl-L-homoserine. Succinyl-CoA + L-Homoserine <=> CoA + O-Succinyl-L-homoserine (R01777, EC 2.3.1.46). Catalysed by homoserine O-acetyltransferase/O-succinyltransferase: MET2 (9694944), CPC735_026400.
- 3-Hydroxyphenylacetate <=> Homogentisate. 3-Hydroxyphenylacetate + Oxygen + NADPH + H+ <=> Homogentisate + NADP+ + H2O (R02517, EC 1.14.13.63). Catalysed by 3-hydroxyphenylacetate 6-hydroxylase: D8B26_006870 (9695834), CPC735_035300.
- epsilon-Caprolactone <=> 6-Hydroxyhexanoic acid. epsilon-Caprolactone + H2O <=> 6-Hydroxyhexanoic acid (R03751, EC 3.1.1.17). Catalysed by gluconolactonase: D8B26_006504, CPC735_027670.
- 6-Hydroxyhexanoic acid <=> Adipate semialdehyde. 6-Hydroxyhexanoic acid + NADP+ <=> Adipate semialdehyde + NADPH + H+ (R05231, EC 1.1.1.2). Catalysed by alcohol dehydrogenase (NADP+): D8B26_004150, D8B26_007314, CPC735_013500, CPC735_041920.
- 4-Nitrophenyl phosphate <=> 4-Nitrophenol. 4-Nitrophenyl phosphate + H2O <=> 4-Nitrophenol + Orthophosphate (R03024, EC 3.1.3.41). Catalysed by 4-nitrophenyl phosphatase: D8B26_008201 (9693508).
- 2-Carboxy-2,5-dihydro-5-oxofuran-2-acetate <=> 2-Oxo-2,3-dihydrofuran-5-acetate. 2-Carboxy-2,5-dihydro-5-oxofuran-2-acetate <=> 2-Oxo-2,3-dihydrofuran-5-acetate + CO2 (R03470, EC 4.1.1.44). Catalysed by 4-carboxymuconolactone decarboxylase: D8B26_000926 (9696429).
- D-Allose 6-phosphate <=> D-Allulose 6-phosphate (R09030, EC 5.3.1.6). Catalysed by ribose 5-phosphate isomerase B: D8B26_004251, CPC735_019920.
- 3-Hydroxy-3-(4-methylpent-3-en-1-yl)glutaryl-CoA <=> 7-Methyl-3-oxo-6-octenoyl-CoA. 3-Hydroxy-3-(4-methylpent-3-en-1-yl)glutaryl-CoA <=> 7-Methyl-3-oxo-6-octenoyl-CoA + Acetate (R08090, EC 4.1.3.4). Catalysed by hydroxymethylglutaryl-CoA lyase: D8B26_000347 (9693006), CPC735_064780.
- O-Phospho-L-serine <=> 3-Phosphonooxypyruvate. O-Phospho-L-serine + 2-Oxoglutarate <=> 3-Phosphonooxypyruvate + L-Glutamate (R04173, EC 2.6.1.52). Catalysed by phosphoserine aminotransferase: SER1_1 (9696653), CPC735_037190.
- Protoanemonin <=> cis-Acetylacrylate. Protoanemonin + H2O <=> cis-Acetylacrylate (R05510, EC 3.1.1.45). Catalysed by carboxymethylenebutenolidase: D8B26_000086 (9693228), D8B26_000890 (9696462).
- cis-4-Carboxymethylenebut-2-en-4-olide <=> 2-Maleylacetate. cis-4-Carboxymethylenebut-2-en-4-olide + H2O <=> 2-Maleylacetate (R03893, EC 3.1.1.45). Catalysed by carboxymethylenebutenolidase: D8B26_000086, D8B26_000890.
- Chloroacetaldehyde <=> Chloroacetic acid. Chloroacetaldehyde + NAD+ + H2O <=> Chloroacetic acid + NADH + H+ (R05286, EC 1.2.1.3). Catalysed by aldehyde dehydrogenase (NAD+): ALD5, D8B26_002680, ALD2, CPC735_022760, CPC735_023850, CPC735_063850.
- trans-3-Chloro-2-propene-1-ol <=> trans-3-Chloroallyl aldehyde. trans-3-Chloro-2-propene-1-ol + NAD+ <=> trans-3-Chloroallyl aldehyde + NADH + H+ (R05233, EC 1.1.1.1). Catalysed by S-(hydroxymethyl)glutathione dehydrogenase / alcohol dehydrogenase: FLD1, CPC735_059600; alcohol dehydrogenase, propanol-preferring: D8B26_008295, ADH1, D8B26_005515, CPC735_000030, CPC735_026240, CPC735_044080.
- trans-3-Chloroallyl aldehyde <=> trans-3-Chloroacrylic acid. trans-3-Chloroallyl aldehyde + H2O <=> trans-3-Chloroacrylic acid + 2 H+ (R05237, EC 1.2.1.3). Catalysed by aldehyde dehydrogenase (NAD+): ALD5, D8B26_002680, ALD2, CPC735_022760, CPC735_023850, CPC735_063850.
- cis-3-Chloro-2-propene-1-ol <=> cis-3-Chloroallyl aldehyde. cis-3-Chloro-2-propene-1-ol + NAD+ <=> cis-3-Chloroallyl aldehyde + NADH + H+ (R05234, EC 1.1.1.1). Catalysed by S-(hydroxymethyl)glutathione dehydrogenase / alcohol dehydrogenase: FLD1, CPC735_059600; alcohol dehydrogenase, propanol-preferring: D8B26_008295, ADH1, D8B26_005515, CPC735_000030, CPC735_026240, CPC735_044080.
- cis-3-Chloroallyl aldehyde <=> cis-3-Chloroacrylic acid. cis-3-Chloroallyl aldehyde + H2O <=> cis-3-Chloroacrylic acid + 2 H+ (R05238, EC 1.2.1.3). Catalysed by aldehyde dehydrogenase (NAD+): ALD5, D8B26_002680, ALD2, CPC735_022760, CPC735_023850, CPC735_063850.
- 4-Chlorocatechol <=> 3-Chloro-cis,cis-muconate. 4-Chlorocatechol + Oxygen <=> 3-Chloro-cis,cis-muconate (R04258, EC 1.13.11.1). Catalysed by catechol 1,2-dioxygenase: D8B26_001877.
- cis-2-Chloro-4-carboxymethylenebut-2-en-1,4-olide <=> 2-Chloromaleylacetate. cis-2-Chloro-4-carboxymethylenebut-2-en-1,4-olide + H2O <=> 2-Chloromaleylacetate (R05511, EC 3.1.1.45). Catalysed by carboxymethylenebutenolidase: D8B26_000086, D8B26_000890.
- trans-4-Carboxymethylenebut-2-en-4-olide <=> 2-Maleylacetate. trans-4-Carboxymethylenebut-2-en-4-olide + H2O <=> 2-Maleylacetate (R06838, EC 3.1.1.45). Catalysed by carboxymethylenebutenolidase: D8B26_000086, D8B26_000890.
- 2,5-Dichloro-carboxymethylenebut-2-en-4-olide <=> 2,5-Dichloro-4-oxohex-2-enedioate. 2,5-Dichloro-carboxymethylenebut-2-en-4-olide + H2O <=> 2,5-Dichloro-4-oxohex-2-enedioate (R06835, EC 3.1.1.45). Catalysed by carboxymethylenebutenolidase: D8B26_000086, D8B26_000890.
- 1-Hydroxymethylnaphthalene <=> 1-Naphthaldehyde. 1-Hydroxymethylnaphthalene + NAD+ <=> 1-Naphthaldehyde + NADH + H+ (R06917, EC 1.1.1.1). Catalysed by S-(hydroxymethyl)glutathione dehydrogenase / alcohol dehydrogenase: FLD1, CPC735_059600; alcohol dehydrogenase, propanol-preferring: D8B26_008295, ADH1, D8B26_005515, CPC735_000030, CPC735_026240, CPC735_044080.
- (2-Naphthyl)methanol <=> 2-Naphthaldehyde. (2-Naphthyl)methanol + NAD+ <=> 2-Naphthaldehyde + NADH + H+ (R06927, EC 1.1.1.1). Catalysed by S-(hydroxymethyl)glutathione dehydrogenase / alcohol dehydrogenase: FLD1, CPC735_059600; alcohol dehydrogenase, propanol-preferring: D8B26_008295, ADH1, D8B26_005515, CPC735_000030, CPC735_026240, CPC735_044080.
- 2-Phenylacetamide <=> Phenylacetic acid. 2-Phenylacetamide + H2O <=> Phenylacetic acid + Ammonia (R02540, EC 3.5.1.4). Catalysed by amidase: D8B26_001355, AMD2, D8B26_006970, D8B26_008242, D8B26_002633, D8B26_005632, D8B26_000976, D8B26_000767, D8B26_007234, CPC735_001250, CPC735_012810, CPC735_023420, CPC735_024380, CPC735_037290, CPC735_040140, CPC735_043620, CPC735_046390, CPC735_052230.
- Phenylacetonitrile <=> Phenylacetic acid. Phenylacetonitrile + 2 H2O <=> Phenylacetic acid + Ammonia (R07855, EC 3.5.5.1). Catalysed by nitrilase: NIT1 (9697650), CPC735_013280.
- Benzonitrile <=> Benzoate. Benzonitrile + 2 H2O <=> Benzoate + Ammonia (R05591, EC 3.5.5.1). Catalysed by nitrilase: NIT1, CPC735_013280.
- Benzamide <=> Benzoate. Benzamide + H2O <=> Benzoate + Ammonia (R05590, EC 3.5.1.4). Catalysed by amidase: D8B26_001355, AMD2, D8B26_006970, D8B26_008242, D8B26_002633, D8B26_005632, D8B26_000976, D8B26_000767, D8B26_007234, CPC735_001250, CPC735_012810, CPC735_023420, CPC735_024380, CPC735_037290, CPC735_040140, CPC735_043620, CPC735_046390, CPC735_052230.
- 3-Fluorocatechol <=> 2-Fluoro-cis,cis-muconate. 3-Fluorocatechol + Oxygen <=> 2-Fluoro-cis,cis-muconate (R08114, EC 1.13.11.1). Catalysed by catechol 1,2-dioxygenase: D8B26_001877.
- 5-Fluoromuconolactone <=> 2-Maleylacetate. 5-Fluoromuconolactone + H2O <=> 2-Maleylacetate + Hydrofluoric acid (R08120, EC 3.1.1.45). Catalysed by carboxymethylenebutenolidase: D8B26_000086, D8B26_000890.
- 4-Fluorocatechol <=> 3-Fluoro-cis,cis-muconate. 4-Fluorocatechol + Oxygen <=> 3-Fluoro-cis,cis-muconate (R08115, EC 1.13.11.1). Catalysed by catechol 1,2-dioxygenase: D8B26_001877.
- 4-Fluoromuconolactone <=> 2-Maleylacetate. 4-Fluoromuconolactone + H2O <=> 2-Maleylacetate + Hydrofluoric acid (R08121, EC 3.1.1.45). Catalysed by carboxymethylenebutenolidase: D8B26_000086, D8B26_000890.
- Tetrachlorocatechol <=> Tetrachloro-cis,cis-muconate. Tetrachlorocatechol + Oxygen <=> Tetrachloro-cis,cis-muconate (R09134, EC 1.13.11.1). Catalysed by catechol 1,2-dioxygenase: D8B26_001877.
- 2,3,5-Trichlorodienelactone <=> 2,3,5-Trichloromaleylacetate. 2,3,5-Trichlorodienelactone + H2O <=> 2,3,5-Trichloromaleylacetate (R09136, EC 3.1.1.45). Catalysed by carboxymethylenebutenolidase: D8B26_000086, D8B26_000890.
- 3-Chloro-2-methyldienelactone <=> 3-Chloro-2-methylmaleylacetate. 3-Chloro-2-methyldienelactone + H2O <=> 3-Chloro-2-methylmaleylacetate (R09220, EC 3.1.1.45). Catalysed by carboxymethylenebutenolidase: D8B26_000086, D8B26_000890.
- 2-Chloro-5-methyl-cis-dienelactone <=> 2-Chloro-5-methylmaleylacetate. 2-Chloro-5-methyl-cis-dienelactone + H2O <=> 2-Chloro-5-methylmaleylacetate (R09222, EC 3.1.1.45). Catalysed by carboxymethylenebutenolidase: D8B26_000086, D8B26_000890.
- (R)-Lactate <=> Methylglyoxal. (R)-Lactate <=> Methylglyoxal + H2O (R09796, EC 4.2.1.130). Catalysed by D-lactate dehydratase: D8B26_003298 (9693967), CPC735_005110.

[Other genes on the map]
- CEFD2 (9695357): alpha-methylacyl-CoA racemase [K01796; EC 5.1.99.4]
- CPC735_030530: alpha-methylacyl-CoA racemase, putative [K01796; EC 5.1.99.4]

The pathway described above: Microbial metabolism in diverse environments - Coccidioides posadasii
KEGG pathway cpw01120

[Modules complete in this genome]
- Pentose phosphate pathway (Pentose phosphate cycle) (M00004)
- Pentose phosphate pathway, oxidative phase, glucose-6P => ribulose-5P (M00006)
- Pentose phosphate pathway, non-oxidative phase, fructose-6P => ribose-5P (M00007)
- Assimilatory sulfate reduction, sulfate => H2S (M00176)
